AGORA2 Acinetobacter baumannii TYTH 1: Cholesterol metabolism
Organism: Acinetobacter baumannii TYTH 1
3 reactions and 2 genes.

reaction | equation | compartment | EC | gene rule | PMID
Dimethylallyltranstransferase | Dimethylallyl diphosphate + Isopentenyl diphosphate -> Geranyl diphosphate + Diphosphate | cytosol | 2.5.1.1 | unknown gene and M3Q_RS16375 and unknown genes | -
Geranyltranstransferase | Geranyl diphosphate + Isopentenyl diphosphate -> Farnesyl diphosphate + Diphosphate | cytosol | 2.5.1.10 | unknown gene and M3Q_RS16375 and unknown genes | -
Farnesyltranstransferase (Trans, Trans, Cis-Geranylgeranyl Diphosphate-Generating) | Farnesyl diphosphate + Isopentenyl diphosphate -> Diphosphate + trans,trans,cis-Geranylgeranyl diphosphate | cytosol | 2.5.1.- | M3Q_RS12345 | -

Genes: M3Q_RS16375, M3Q_RS12345